One subsystem of Marvinbryantia_formatexigens_I_52_DSM_14469 (opencobra/cobratoolbox), a genome-scale metabolic model of Marvinbryantia formatexigens: 32 reactions and 32 genes.

1. 6-phospho-beta-glucosidase, EC 3.2.1.86
   H2O + Salicin 6-phosphate → 2-(Hydroxymethyl)phenol + D-Glucose 6-phosphate  (cytosol)
   Genes: 478749.5.peg.1722

2. alpha-D-Glucose 6-phosphate ketol-isomerase, EC 5.1.3.15, 5.3.1.9
   D-Glucose 6-phosphate ⇌ beta-D-glucose 6-phosphate  (cytosol)
   Genes: 478749.5.peg.38

3. beta-D-Glucose 6-phosphate ketol-isomerase, EC 5.3.1.9
   beta-D-glucose 6-phosphate ⇌ D-Fructose 6-phosphate  (cytosol)
   Genes: 478749.5.peg.38

4. phosphofructokinase, EC 2.7.1.11
   ATP + D-Fructose 6-phosphate → H+ + ADP + D-Fructose 1,6-bisphosphate  (cytosol)
   Genes: 478749.5.peg.1572 or 478749.5.peg.4056

5. fructose-bisphosphate aldolase, EC 4.1.2.13
   D-Fructose 1,6-bisphosphate ⇌ Dihydroxyacetone phosphate + Glyceraldehyde 3-phosphate  (cytosol)
   Genes: 478749.5.peg.2466 or 478749.5.peg.704

6. triose-phosphate isomerase, EC 5.3.1.1
   Dihydroxyacetone phosphate ⇌ Glyceraldehyde 3-phosphate  (cytosol)
   Genes: 478749.5.peg.2468 or 478749.5.peg.3321

7. glyceraldehyde-3-phosphate dehydrogenase, EC 1.2.1.12, 1.2.1.59
   phosphate + NAD+ + Glyceraldehyde 3-phosphate ⇌ H+ + NADH + 3-Phospho-D-glyceroyl phosphate  (cytosol)
   Genes: 478749.5.peg.3319

8. phosphoglycerate kinase, EC 2.7.2.3
   ATP + 3-Phospho-D-glycerate ⇌ ADP + 3-Phospho-D-glyceroyl phosphate  (cytosol)
   Genes: 478749.5.peg.3320

9. Pyrophosphate--fructose 6-phosphate 1-phosphotransferase, beta subunit (EC 2.7.1.90)
   Diphosphate + D-Fructose 6-phosphate → H+ + phosphate + D-Fructose 1,6-bisphosphate  (cytosol)
   Genes: 478749.5.peg.2467 or 478749.5.peg.2536

10. glucose-6-phosphate isomerase, EC 5.3.1.9
   D-Glucose 6-phosphate ⇌ D-Fructose 6-phosphate  (cytosol)
   Genes: 478749.5.peg.38

11. phosphoglucomutase
   beta D-Glucose 1-phosphate ⇌ beta-D-glucose 6-phosphate  (cytosol)
   Genes: 478749.5.peg.2708

12. phosphoglucomutase, EC 5.4.2.2, 5.4.2.5, 5.4.2.8
   D-Glucose 1-phosphate ⇌ D-Glucose 6-phosphate  (cytosol)

13. Salicin 6 phosphate glucohydrolase
   H2O + Salicin 6-phosphate → 2-(Hydroxymethyl)phenol + beta-D-glucose 6-phosphate  (cytosol)
   Genes: 478749.5.peg.1722

14. Arbutin 6-phosphate glucohydrolase, EC 3.2.1.86
   H2O + Arbutin 6-phosphate → D-Glucose 6-phosphate + Hydroquinone  (cytosol)
   Genes: 478749.5.peg.1722

15. Arbutin 6-phosphate glucohydrolase
   H2O + Arbutin 6-phosphate → beta-D-glucose 6-phosphate + Hydroquinone  (cytosol)
   Genes: 478749.5.peg.1722

16. alcohol dehydrogenase (ethanol), EC 1.1.1.1, 1.1.1.71
   NAD+ + ethanol ⇌ H+ + NADH + acetaldehyde  (cytosol)
   Genes: (478749.5.peg.1240 and 478749.5.peg.1463) or 478749.5.peg.1940 or 478749.5.peg.3637

17. aldehyde dehydrogenase (acetaldehyde, NAD), EC 1.2.1.3, 1.2.1.5
   H2O + NAD+ + acetaldehyde → 2 H+ + NADH + acetate  (cytosol)
   Genes: 478749.5.peg.1239

18. 6-phospho-beta-glucosidase
   H2O + 6-Phospho-beta-D-glucosyl-(1,4)-D-glucose → D-Glucose 6-phosphate + D-glucose  (cytosol)
   Genes: 478749.5.peg.1722

19. aldose 1-epimerase (glucose), reversible
   beta D-glucose ⇌ D-glucose  (cytosol)
   Genes: 478749.5.peg.3236

20. hexokinase (D-glucose:ATP), EC 2.7.1.1, 2.7.1.2
   ATP + D-glucose → H+ + D-Glucose 6-phosphate + ADP  (cytosol)
   Genes: 478749.5.peg.1508 or 478749.5.peg.2592

21. enolase, EC 4.2.1.11
   D-Glycerate 2-phosphate ⇌ H2O + Phosphoenolpyruvate  (cytosol)
   Genes: 478749.5.peg.2517 or 478749.5.peg.3171

22. pyruvate kinase, EC 2.7.1.40
   H+ + ADP + Phosphoenolpyruvate → ATP + pyruvate  (cytosol)
   Genes: 478749.5.peg.3692

23. L-lactate dehydrogenase, EC 1.1.1.27
   NAD+ + (S)-lactate ⇌ H+ + NADH + pyruvate  (cytosol)
   Genes: 478749.5.peg.1191

24. pyruvate dehydrogenase (lipoamide), EC 1.2.4.1
   H+ + pyruvate + lipoamide → CO2 + S-Acetyldihydrolipoamide  (cytosol)

25. pyruvate dehydrogenase (dihydrolipoamide) reversible, EC 2.3.1.12, 2.3.1.168
   CoA + S-Acetyldihydrolipoamide ⇌ Acetyl-CoA + dihydrolipoamide  (cytosol)

26. pyruvate dehydrogenase (dihydrolipoamide dehydrogenase)
   NAD+ + dihydrolipoamide → H+ + NADH + lipoamide  (cytosol)

27. Pyruvate,phosphate dikinase., EC 2.7.9.1
   phosphate + ATP + pyruvate → H+ + AMP + Diphosphate + Phosphoenolpyruvate  (cytosol)
   Genes: 478749.5.peg.2709

28. fructose-1-phosphate kinase, EC 2.7.1.56
   ATP + D-Fructose 1-phosphate → H+ + ADP + D-Fructose 1,6-bisphosphate  (cytosol)
   Genes: 478749.5.peg.934

29. glucose-1-phosphate adenylyltransferase, EC 2.7.7.27
   H+ + ATP + D-Glucose 1-phosphate → Diphosphate + ADP alpha-D-glucoside(2-)  (cytosol)
   Genes: (478749.5.peg.257 and 478749.5.peg.258 and 478749.5.peg.4169) or (478749.5.peg.4169 and 478749.5.peg.4170)

30. ATPD-glucose 6-phosphotransferase
   ATP + beta D-glucose → H+ + beta-D-glucose 6-phosphate + ADP  (cytosol)
   Genes: 478749.5.peg.2592

31. Phosphofructokinase, EC 2.7.1.11, 2.7.1.144, 2.7.1.56
   ATP + D-Tagatose 6-phosphate → H+ + ADP + D-Tagatose 1,6-biphosphate  (cytosol)
   Genes: 478749.5.peg.1572 or (478749.5.peg.2467 and 478749.5.peg.934) or 478749.5.peg.2536 or 478749.5.peg.4056

32. phosphoglycerate mutase, EC 5.4.2.1, 5.4.2.11, 5.4.2.12
   D-Glycerate 2-phosphate ⇌ 3-Phospho-D-glycerate  (cytosol)
   Genes: 478749.5.peg.3174

Subsystem: Glycolysis/gluconeogenesis